A KEGG organism pathway
Organism: Pseudomonas monteilii SB3101 (Prokaryotes > Bacteria > other Gammaproteobacteria > Pseudomonas)
Derived from the reference map by orthology, which does not show that the pathway is active here.

## Reaction sequence 1
(1) Phosphatidate => CDP-diacylglycerol. CTP + Phosphatidate <=> Diphosphate + CDP-diacylglycerol (R01799, EC 2.7.7.41). Catalysed by phosphatidate cytidylyltransferase: X970_04105, X970_21810.
(2) CDP-diacylglycerol => Phosphatidylserine. CDP-diacylglycerol + L-Serine <=> CMP + Phosphatidylserine (R01800, EC 2.7.8.8). Catalysed by CDP-diacylglycerol---serine O-phosphatidyltransferase: X970_14890; CDP-diacylglycerol---serine O-phosphatidyltransferase: X970_02140, X970_21925.
(3) Phosphatidylserine => Phosphatidylethanolamine. Phosphatidylserine <=> Phosphatidylethanolamine + CO2 (R02055, EC 4.1.1.65). Catalysed by phosphatidylserine decarboxylase: X970_23100.

## Further reactions
  1,2-Diacyl-sn-glycerol => Phosphatidate. ATP + 1,2-Diacyl-sn-glycerol <=> ADP + Phosphatidate (R02240, EC 2.7.1.107). Catalysed by diacylglycerol kinase (ATP): X970_04290.
  sn-Glycero-3-phosphocholine => sn-Glycerol 3-phosphate + Choline. sn-Glycero-3-phosphocholine + H2O <=> Choline + sn-Glycerol 3-phosphate (R01030, EC 3.1.4.46). Catalysed by glycerophosphoryl diester phosphodiesterase: X970_06630.
  sn-Glycerol 3-phosphate <=> Glycerone phosphate. sn-Glycerol 3-phosphate + NAD+ <=> Glycerone phosphate + NADH + H+ (R00842, EC 1.1.1.94). Catalysed by glycerol-3-phosphate dehydrogenase (NAD(P)+): X970_16720.
  1-Acyl-sn-glycerol 3-phosphate => Phosphatidate. Phosphatidate + CoA <=> 1-Acyl-sn-glycerol 3-phosphate + Acyl-CoA (R02241, EC 2.3.1.51). Catalysed by 1-acyl-sn-glycerol-3-phosphate acyltransferase: X970_05350, X970_25950.
  sn-Glycerol 3-phosphate <=> Glycerone phosphate. sn-Glycerol 3-phosphate + NADP+ <=> Glycerone phosphate + NADPH + H+ (R00844, EC 1.1.1.94). Catalysed by glycerol-3-phosphate dehydrogenase (NAD(P)+): X970_16720.
  sn-Glycerol 3-phosphate <=> Glycerone phosphate. sn-Glycerol 3-phosphate + FAD <=> Glycerone phosphate + FADH2 (R00848, EC 1.1.5.3). Catalysed by glycerol-3-phosphate dehydrogenase: glpD (X970_20215).
  sn-Glycerol 3-phosphate => 1-Acyl-sn-glycerol 3-phosphate. sn-Glycerol 3-phosphate + Acyl-CoA <=> 1-Acyl-sn-glycerol 3-phosphate + CoA (R00851, EC 2.3.1.15). Catalysed by glycerol-3-phosphate O-acyltransferase: X970_04005.
  sn-Glycerol 3-phosphate => 1-Acyl-sn-glycerol 3-phosphate. Acyl phosphate + sn-Glycerol 3-phosphate <=> 1-Acyl-sn-glycerol 3-phosphate + Orthophosphate (R12241, EC 2.3.1.275). Catalysed by acyl phosphate:glycerol-3-phosphate acyltransferase: X970_00310.
  Ethanolamine <=> Acetaldehyde. Ethanolamine <=> Acetaldehyde + Ammonia (R00749, EC 4.3.1.7). Catalysed by ethanolamine ammonia-lyase large subunit: X970_01130; ethanolamine ammonia-lyase small subunit: X970_01125.
  sn-Glycero-3-phosphoethanolamine => Ethanolamine + sn-Glycerol 3-phosphate. sn-Glycero-3-phosphoethanolamine + H2O <=> Ethanolamine + sn-Glycerol 3-phosphate (R01470, EC 3.1.4.46). Catalysed by glycerophosphoryl diester phosphodiesterase: X970_06630.
  CDP-diacylglycerol => Phosphatidylglycerophosphate. CDP-diacylglycerol + sn-Glycerol 3-phosphate <=> CMP + Phosphatidylglycerophosphate (R01801, EC 2.7.8.5). Catalysed by CDP-diacylglycerol---glycerol-3-phosphate 3-phosphatidyltransferase: X970_16355.
  Phosphatidylglycerophosphate => Phosphatidylglycerol. Phosphatidylglycerophosphate + H2O <=> Phosphatidylglycerol + Orthophosphate (R02029, EC 3.1.3.27). Catalysed by phosphatidylglycerophosphatase A: X970_01020.
  Phosphatidylglycerol => Cardiolipin. 2 Phosphatidylglycerol <=> Cardiolipin + Glycerol (R07390, EC 2.7.8.-). Catalysed by cardiolipin synthase A/B: X970_12535, X970_20805, X970_25410.
  Phosphatidylglycerol => Cardiolipin. Phosphatidylglycerol + Phosphatidylethanolamine <=> Cardiolipin + Ethanolamine (R11062, EC 2.7.8.-). Catalysed by cardiolipin synthase C: X970_24975.

This pathway is Glycerophospholipid metabolism - Pseudomonas monteilii SB3101.
KEGG pathway pmot00564
Class: Metabolism > Lipid metabolism

## Modules complete in this genome
  Phosphatidylethanolamine (PE) biosynthesis, PA => PS => PE (M00093)
